Pathway: RNA polymerase - Staphylococcus aureus subsp. aureus JH1 (MRSA/VSSA)
KEGG pathway sah03020
Organism: Staphylococcus aureus subsp. aureus JH1 (MRSA/VSSA) (Prokaryotes > Bacteria > Bacilli > Staphylococcus)
The steps and any description are KEGG's general ones. This genome's genes are matched to them by orthology.
Class: Genetic Information Processing > Transcription

[Genes]
  SaurJH1_0579: DNA-directed RNA polymerase, beta subunit [K03043; EC 2.7.7.6]
  SaurJH1_0580: DNA-directed RNA polymerase, beta' subunit [K03046; EC 2.7.7.6]
  SaurJH1_2292: DNA-directed RNA polymerase, alpha subunit [K03040; EC 2.7.7.6]
  SaurJH1_1294: DNA-directed RNA polymerase, omega subunit [K03060; EC 2.7.7.6]
  SaurJH1_2202: DNA-directed RNA polymerase delta subunit [K03048]
